Alternate Carbon Metabolism in an organism or community that the file does not name
Subsystem of model_1 (rafaefarrukh/BSc_Thesis), a genome-scale metabolic model of an organism or community that the file does not name. It holds 91 reactions and 94 genes.
The model file names no subsystems; reactions are grouped by the subsystem or pathway that their identifiers have in BiGG, VMH, KEGG or MetaCyc, so a group may be only a fragment of its pathway.

1. 1,3-propanediol dehydrogenase (13PPDH2)
   3-Hydroxypropanal + H+ + Nicotinamide adenine dinucleotide phosphate - reduced <=> 1,3-Propanediol + Nicotinamide adenine dinucleotide phosphate  (cytosol)
   Genes: BHNFPM_03422

2. 2-Inosose dehydratase (2INSD), EC 4.2.1.44
   2-Inosose => D-2,3-Diketo 4-deoxy-epi-inositol + H2O  (cytosol)
   Genes: BHNFPM_00281
   Rhea 14065, 14066; KEGG R02782, R05659; MetaNetX MNXR137940

3. Arbutin 6-phosphate glucohydrolase (AB6PGH), EC 3.2.1.86
   Arbutin 6-phosphate + H2O => D-Glucose 6-phosphate + Hydroquinone  (cytosol)
   Genes: BHNFPM_01420 or BHNFPM_04316
   MetaNetX MNXR95165

4. Phosphoglucomutase (PGMT), EC 5.4.2.2, 5.4.2.5, 5.4.2.8
   D-Glucose 1-phosphate <=> D-Glucose 6-phosphate  (cytosol)
   Genes: BHNFPM_00218 or BHNFPM_00225 or BHNFPM_00988 or BHNFPM_01566
   KEGG R08639; MetaNetX MNXR102548

5. N-acetylmuramate 6-phosphate hydrolase (ACM6PH), EC 4.2.1.126
   N-acetylmuramate 6-phosphate + H2O => N-Acetyl-D-glucosamine 6-phosphate + D-Lactate  (cytosol)
   Genes: BHNFPM_03881
   Rhea 26410, 26411; KEGG R08555; MetaNetX MNXR95273

6. N-acetylglucosamine-6-phosphate deacetylase (AGDC), EC 3.5.1.25
   N-Acetyl-D-glucosamine 6-phosphate + H2O => Acetate + D-Glucosamine 6-phosphate  (cytosol)
   Genes: BHNFPM_03400
   Rhea 22936, 22937; KEGG R02059; MetaNetX MNXR95528

7. Glucosamine-6-phosphate deaminase (G6PDA), EC 3.5.99.6
   D-Glucosamine 6-phosphate + H2O => D-Fructose 6-phosphate + Ammonium  (cytosol)
   Genes: BHNFPM_03401
   KEGG R00765; MetaNetX MNXR99905

8. D-fructose 6-phosphate phosphatase (F6PP)
   D-Fructose 6-phosphate + H2O => D-Fructose + Phosphate  (cytosol)
   Genes: BHNFPM_00806 or BHNFPM_01471 or BHNFPM_01566 or BHNFPM_03398
   MetaNetX MNXR99077

9. Hexokinase (D-fructose:ATP) (HEX7), EC 2.7.1.1, 2.7.1.4
   ATP + D-Fructose => ADP + D-Fructose 6-phosphate + H+  (cytosol)
   Genes: BHNFPM_00264
   KEGG R00867; MetaNetX MNXR100614

10. Mannitol-1-phosphate 5-dehydrogenase (M1PD), EC 1.1.1.17
   D-Mannitol 1-phosphate + Nicotinamide adenine dinucleotide <=> D-Fructose 6-phosphate + H+ + Nicotinamide adenine dinucleotide - reduced  (cytosol)
   Genes: BHNFPM_01192
   Rhea 19661, 19662; KEGG R02703; MetaNetX MNXR101311

11. Mannose-6-phosphate isomerase (MAN6PI), EC 5.3.1.8
   D-Mannose 6-phosphate <=> D-Fructose 6-phosphate  (cytosol)
   Genes: BHNFPM_02923 or BHNFPM_03987
   KEGG R01819; MetaNetX MNXR101382

12. Xylose isomerase (XYLI2), EC 5.3.1.5
   D-Glucose <=> D-Fructose  (cytosol)
   Genes: BHNFPM_01108
   Rhea 28546, 28547; KEGG R00307; MetaNetX MNXR105254

13. N-acetylmannosamine 6-phosphate epimerase (AMANAPEr), EC 5.1.3.9
   N-Acetyl-D-mannosamine 6-phosphate <=> N-Acetyl-D-glucosamine 6-phosphate  (cytosol)
   Rhea 25257, 25258; KEGG R02087; MetaNetX MNXR95804

14. Adenosine hydrolase (ADNUC), EC 3.2.2.1, 3.2.2.7, 3.2.2.8
   Adenosine + H2O => Adenine + D-Ribose  (cytosol)
   Genes: BHNFPM_00572 or BHNFPM_01772
   Rhea 18669, 18670; KEGG R01245; MetaNetX MNXR95459

15. Ribokinase (RBK), EC 2.7.1.15
   ATP + D-Ribose => ADP + H+ + Alpha-D-Ribose 5-phosphate  (cytosol)
   Genes: BHNFPM_00509
   MetaNetX MNXR103431

16. Phosphopentomutase (PPM), EC 5.4.2.2, 5.4.2.7
   Alpha-D-Ribose 1-phosphate <=> Alpha-D-Ribose 5-phosphate  (cytosol)
   Genes: BHNFPM_02782
   MetaNetX MNXR103115

17. Ribose 5-phosphate phosphatase (R5PP)
   H2O + Alpha-D-Ribose 5-phosphate => Phosphate + D-Ribose  (cytosol)
   Genes: BHNFPM_00806 or BHNFPM_01566 or BHNFPM_03398 or BHNFPM_03846
   MetaNetX MNXR103410

18. Alcohol dehydrogenase (glycerol) (ALCD19), EC 1.1.1.21, 1.1.1.72
   D-Glyceraldehyde + H+ + Nicotinamide adenine dinucleotide - reduced <=> Glycerol + Nicotinamide adenine dinucleotide  (cytosol)
   Genes: BHNFPM_00795 or BHNFPM_03431
   Rhea 30027, 30028; KEGG R01036; MetaNetX MNXR95709

19. Glycerol kinase (GLYK), EC 2.7.1.30
   ATP + Glycerol => ADP + Glycerol 3-phosphate + H+  (cytosol)
   Genes: BHNFPM_02324
   Rhea 21644, 21645; KEGG R00847; MetaNetX MNXR100348

20. Glycerol-3-phosphatase (G3PT), EC 3.1.3.2, 3.1.3.21
   Glycerol 3-phosphate + H2O => Glycerol + Phosphate  (cytosol)
   Genes: BHNFPM_00806 or BHNFPM_03846
   KEGG R00841; MetaNetX MNXR99894

21. Aldehyde dehydrogenase (phenylacetaldehyde, NAD) (ALDD19xr), EC 1.2.1.39, 1.2.1.5
   H2O + Nicotinamide adenine dinucleotide + Phenylacetaldehyde <=> 2 H+ + Nicotinamide adenine dinucleotide - reduced + Phenylacetic acid  (cytosol)
   Genes: BHNFPM_00526 or BHNFPM_03431
   Rhea 21392, 21393; KEGG R02536; MetaNetX MNXR95743

22. Phenylacetate-CoA ligase (PACCOAL), EC 6.2.1.30
   ATP + Coenzyme A + Phenylacetic acid => AMP + Phenylacetyl-CoA + Diphosphate  (cytosol)
   Genes: BHNFPM_00518
   Rhea 20956, 20957; KEGG R02539; MetaNetX MNXR102315

23. Ring 1,2-phenylacetyl-CoA epoxidase (NADPH) (PACCOAE)
   H+ + Nicotinamide adenine dinucleotide phosphate - reduced + O2 + Phenylacetyl-CoA => H2O + Nicotinamide adenine dinucleotide phosphate + Ring 1,2-epoxyphenylacetyl-CoA  (cytosol)
   Genes: (BHNFPM_00519 and BHNFPM_00520 and BHNFPM_00521) or (BHNFPM_00519 and BHNFPM_00522 and BHNFPM_00520 and BHNFPM_00521)
   MetaNetX MNXR102314

24. Ring 1,2-epoxyphenylacetyl-CoA isomerase (oxepin-CoA forming) (REPHACCOAI)
   Ring 1,2-epoxyphenylacetyl-CoA <=> 2-oxepin-2(3H)-ylideneacetyl-CoA  (cytosol)
   Genes: BHNFPM_00525
   MetaNetX MNXR103993

25. Oxepin-CoA hydrolase/ 3-oxo-5,6-dehydrosuberyl-CoA semialdehyde dehydrogenase (NADP+) (OXCOAHDH)
   2-oxepin-2(3H)-ylideneacetyl-CoA + 2 H2O + Nicotinamide adenine dinucleotide phosphate => 3-oxo-5,6-dehydrosuberyl-CoA + 2 H+ + Nicotinamide adenine dinucleotide phosphate - reduced  (cytosol)
   Rhea 34875, 34876; MetaNetX MNXR102240

26. 3-oxo-5,6-dehydrosuberyl-CoA thiolase (OXDHCOAT), EC 2.3.1.223
   3-oxo-5,6-dehydrosuberyl-CoA + Coenzyme A => 2,3-dehydroadipyl-CoA + Acetyl-CoA  (cytosol)
   Genes: BHNFPM_00525 and BHNFPM_00528
   Rhea 34439, 34440; MetaNetX MNXR102241

27. 2,3-dehydroadipyl-CoA hydratase (DHACOAH), EC 4.2.1.17
   2,3-dehydroadipyl-CoA + H2O <=> (3S)-3-Hydroxyadipyl-CoA  (cytosol)
   Rhea 34863, 34864; MetaNetX MNXR97357

28. Acetyl-CoA:acetoacetyl-CoA transferase (ACACCT), EC 2.8.3.8, 2.8.3.9
   Acetoacetate + Acetyl-CoA => Acetoacetyl-CoA + Acetate  (cytosol)
   Genes: BHNFPM_02607 or (BHNFPM_02607 and BHNFPM_02608)
   Rhea 27806, 27807; KEGG R01359; MetaNetX MNXR95193

29. Acetyl-CoA:butyrate-CoA transferase (BUTCT), EC 2.8.3.8
   Acetyl-CoA + Butyrate (n-C4:0) => Acetate + Butanoyl-CoA  (cytosol)
   Genes: BHNFPM_02607 or (BHNFPM_02607 and BHNFPM_02608)
   MetaNetX MNXR96217

30. Acetyl-CoA:hexanoate-CoA transferase (HXCT), EC 2.8.3.8
   Acetyl-CoA + Hexanoate (n-C6:0) => Acetate + Hexanoyl-CoA (n-C6:0CoA)  (cytosol)
   Genes: BHNFPM_02607 and BHNFPM_02608
   MetaNetX MNXR100751

31. Aldehyde dehydrogenase (butanal, NAD) (ALDD4)
   Butanal + H2O + Nicotinamide adenine dinucleotide => Butyrate (n-C4:0) + 2 H+ + Nicotinamide adenine dinucleotide - reduced  (cytosol)
   Genes: BHNFPM_00526 or BHNFPM_01082
   MetaNetX MNXR95755

32. Allantoate amidohydrolase (ALLTAMH), EC 3.5.3.9
   Allantoate + 2 H2O + 2 H+ => CO2 + 2 Ammonium + (-)-Ureidoglycolate  (cytosol)
   Genes: BHNFPM_00839
   Rhea 32279, 32280; MetaNetX MNXR95768

33. Altronate hydrolase (ALTRH), EC 4.2.1.7
   D-Altronate => 2-Dehydro-3-deoxy-D-gluconate + H2O  (cytosol)
   Genes: BHNFPM_04148
   Rhea 15957, 15958; KEGG R01540; MetaNetX MNXR138045

34. 2-dehydro-3-deoxygluconokinase (DDGLK), EC 2.7.1.178, 2.7.1.45
   2-Dehydro-3-deoxy-D-gluconate + ATP => 2-Dehydro-3-deoxy-D-gluconate 6-phosphate + ADP + H+  (cytosol)
   Genes: BHNFPM_00266 or BHNFPM_02263
   Rhea 14797, 14798; KEGG R01541; MetaNetX MNXR138209

35. N-acetyl-D-mannosamine kinase (AMANK), EC 2.7.1.60
   N-Acetyl-D-mannosamine + ATP => N-Acetyl-D-mannosamine 6-phosphate + ADP + H+  (cytosol)
   Genes: BHNFPM_01107 or BHNFPM_01413
   Rhea 25253, 25254; KEGG R02705; MetaNetX MNXR95805

36. Arginine deiminase (ARGDr), EC 3.5.3.6
   L-Arginine + H2O => L-Citrulline + Ammonium  (cytosol)
   Genes: BHNFPM_03553
   Rhea 19597, 19598; KEGG R00552; MetaNetX MNXR95941

37. 6-phospho-beta-glucosidase (BGLA1)
   6-Phospho-beta-D-glucosyl-(1,4)-D-glucose + H2O => D-Glucose 6-phosphate + D-Glucose  (cytosol)
   Genes: BHNFPM_01420 or BHNFPM_04316
   MetaNetX MNXR96242

38. 3,5-cyclic-nucleotide phosphodiesterase (CDGUNPD)
   Cyclic diguanosine monophosphate + H2O => 5-Phosphoguanylyl(3->5)guanosine + H+  (cytosol)
   Genes: BHNFPM_00008 or BHNFPM_00292 or BHNFPM_02255 or BHNFPM_02455 or BHNFPM_03492 or BHNFPM_03876
   MetaNetX MNXR96524

39. Cytidine hydrolase (CYTDH), EC 3.2.2.3, 3.2.2.8
   Cytidine + H2O => Cytosine + D-Ribose  (cytosol)
   Genes: BHNFPM_00572 or BHNFPM_01772
   Rhea 27958, 27959; KEGG R02137; MetaNetX MNXR97040

40. 2-Deoxy-5-Keto-D-gluconate kinase (D5KGK), EC 2.7.1.92
   ATP + 2-Deoxy-5-keto-D-gluconic acid => ADP + 2-Deoxy-5-keto-D-gluconic acid 6-phosphate + H+  (cytosol)
   Rhea 13497, 13498; KEGG R05661; MetaNetX MNXR97071

41. 2-Deoxy-5-keto-D-gluconate 6-phosphate aldolase (D5KGPA), EC 4.1.2.29
   2-Deoxy-5-keto-D-gluconic acid 6-phosphate => Dihydroxyacetone phosphate + Malonate semialdehyde  (cytosol)
   Rhea 13177, 13178; KEGG R05378; MetaNetX MNXR97072

42. Alkaline phosphatase (ALKP), EC 3.1.3.1, 3.1.3.2
   Dihydroxyacetone phosphate + H2O => Dihydroxyacetone + Phosphate  (cytosol)
   Genes: BHNFPM_01566 or BHNFPM_02269 or BHNFPM_04404
   Rhea 51728, 51729; KEGG R01010; MetaNetX MNXR95764

43. Dihydroxyacetone phosphotransferase (DHAPT), EC 2.7.1.121
   Dihydroxyacetone + Phosphoenolpyruvate => Dihydroxyacetone phosphate + Pyruvate  (cytosol)
   Genes: BHNFPM_00882 or BHNFPM_00921 or BHNFPM_01824 or (BHNFPM_00882 and BHNFPM_00921)
   Rhea 18381, 18382; KEGG R01012; MetaNetX MNXR97364

44. Tagatose-bisphosphate aldolase (TGBPA), EC 4.1.2.40
   D-Tagatose 1,6-biphosphate <=> Dihydroxyacetone phosphate + Glyceraldehyde 3-phosphate  (cytosol)
   Rhea 22948, 22949; KEGG R01069; MetaNetX MNXR104798

45. Methylisocitrate lyase (MCITL2), EC 4.1.3.30
   Methylisocitrate <=> Pyruvate + Succinate  (cytosol)
   Genes: BHNFPM_00442
   Rhea 16809, 16810; KEGG R00409; MetaNetX MNXR101415

46. 3-oxoacid CoA-transferase (Succinyl-CoA: 3-methylbutanoate) (OCOAT2r)
   3-Methylbutanoic acid + Succinyl-CoA <=> Isovaleryl-CoA + Succinate  (cytosol)
   MetaNetX MNXR102149

47. 3-Methylbutanoyl-CoA:(acceptor) 2,3-oxidoreductase (MBCOAi), EC 1.3.8.4, 1.3.8.7, 1.3.99.10
   Flavin adenine dinucleotide oxidized + Isovaleryl-CoA <=> 3-Methylbut-2-enoyl-CoA + Flavin adenine dinucleotide reduced  (cytosol)
   Rhea 12276, 12277; KEGG R04095; MetaNetX MNXR95318

48. Deoxyribokinase (DRBK), EC 2.7.1.15
   ATP + Deoxyribose => 2-Deoxy-D-ribose 5-phosphate + ADP + H+  (cytosol)
   Genes: BHNFPM_00509
   KEGG R02750; MetaNetX MNXR97781

49. Deoxyribose-phosphate aldolase (DRPA), EC 4.1.2.4
   2-Deoxy-D-ribose 5-phosphate => Acetaldehyde + Glyceraldehyde 3-phosphate  (cytosol)
   Genes: BHNFPM_02985
   Rhea 12821, 12822; KEGG R01066; MetaNetX MNXR97787

50. Aldehyde dehydrogenase (acetaldehyde, NAD) (ALDD2x), EC 1.2.1.3, 1.2.1.5
   Acetaldehyde + H2O + Nicotinamide adenine dinucleotide => Acetate + 2 H+ + Nicotinamide adenine dinucleotide - reduced  (cytosol)
   Genes: BHNFPM_00526 or BHNFPM_01082 or BHNFPM_01180 or BHNFPM_03431
   Rhea 25294, 25295; KEGG R00710; MetaNetX MNXR95749

51. Aldehyde dehydrogenase (acetaldehyde, NADP) (ALDD2y), EC 1.2.1.-, 1.2.1.4, 1.2.1.5
   Acetaldehyde + H2O + Nicotinamide adenine dinucleotide phosphate => Acetate + 2 H+ + Nicotinamide adenine dinucleotide phosphate - reduced  (cytosol)
   Genes: BHNFPM_00526 or BHNFPM_01698 or BHNFPM_02388 or BHNFPM_03422 or BHNFPM_03431
   Rhea 25298, 25299; KEGG R00711; MetaNetX MNXR95750

52. Phosphopentomutase 2 (deoxyribose) (PPM2), EC 5.4.2.7
   2-Deoxy-D-ribose 1-phosphate <=> 2-Deoxy-D-ribose 5-phosphate  (cytosol)
   Genes: BHNFPM_02782
   Rhea 25205, 25206; KEGG R02749; MetaNetX MNXR103116

53. D-fructose 1-phosphate phosphatase (F1PP)
   D-Fructose 1-phosphate + H2O => D-Fructose + Phosphate  (cytosol)
   Genes: BHNFPM_01566 or BHNFPM_03398

54. Beta-fructofuranosidase (FFSD), EC 3.2.1.26
   H2O + Sucrose 6-phosphate => D-Fructose + D-Glucose 6-phosphate  (cytosol)
   Genes: BHNFPM_01342
   KEGG R03921; MetaNetX MNXR99590

55. Fructose-1-phosphate kinase (FRUK), EC 2.7.1.56
   ATP + D-Fructose 1-phosphate => ADP + D-Fructose 1,6-bisphosphate + H+  (cytosol)
   Genes: BHNFPM_03395
   Rhea 14213, 14214; MetaNetX MNXR99652

56. A-galactosidase (melibiose) (GALS3), EC 3.2.1.22
   H2O + Melibiose => D-Galactose + D-Glucose  (cytosol)
   Genes: BHNFPM_03855
   MetaNetX MNXR138470

57. Galactokinase (GALKr), EC 2.7.1.6
   ATP + D-Galactose <=> ADP + Alpha-D-Galactose 1-phosphate + H+  (cytosol)
   Genes: BHNFPM_03866
   Rhea 13553, 13554; KEGG R01092; MetaNetX MNXR99985

58. Galactitol-1-phosphate dehydrogenase (GLTPD), EC 1.1.1.251
   Galactitol 1-phosphate + Nicotinamide adenine dinucleotide <=> H+ + Nicotinamide adenine dinucleotide - reduced + D-Tagatose 6-phosphate  (cytosol)
   KEGG R05571; MetaNetX MNXR100275

59. Phosphofructokinase (PFK_2), EC 2.7.1.11, 2.7.1.144, 2.7.1.56
   ATP + D-Tagatose 6-phosphate => ADP + H+ + D-Tagatose 1,6-biphosphate  (cytosol)
   Genes: BHNFPM_03215
   Rhea 12420, 12421; KEGG R03236; MetaNetX MNXR102509

60. Phosphogluconate phosphatase (GNP)
   6-Phospho-D-gluconate + H2O => D-Gluconate + Phosphate  (cytosol)
   Genes: BHNFPM_01566

61. 5-keto-D-gluconate 5-reductase (5DKGR)
   D-Gluconate + Nicotinamide adenine dinucleotide <=> 5-Dehydro-D-gluconate + H+ + Nicotinamide adenine dinucleotide - reduced  (cytosol)
   Genes: BHNFPM_00269 or BHNFPM_03778

62. 5-dehydro-D-gluconate reductase (5DGLCNR), EC 1.1.1.69
   5-Dehydro-D-gluconate + H+ + Nicotinamide adenine dinucleotide phosphate - reduced => D-Gluconate + Nicotinamide adenine dinucleotide phosphate  (cytosol)
   Genes: BHNFPM_03778
   Rhea 23936, 23937; KEGG R01740; MetaNetX MNXR95065

63. Glucuronate isomerase (D-galacturonate) (GUI2), EC 5.3.1.12
   D-Galacturonate <=> D-Tagaturonate  (cytosol)
   KEGG R01983; MetaNetX MNXR100469

64. Tagaturonate reductase (TAGURr), EC 1.1.1.58
   D-Altronate + Nicotinamide adenine dinucleotide <=> H+ + Nicotinamide adenine dinucleotide - reduced + D-Tagaturonate  (cytosol)
   Genes: BHNFPM_04147
   Rhea 17813, 17814; KEGG R02555; MetaNetX MNXR104710

65. Ketoinositol reductase (INOSR)
   2-Inosose + H+ + Nicotinamide adenine dinucleotide phosphate - reduced => Myo-Inositol + Nicotinamide adenine dinucleotide phosphate  (cytosol)
   Genes: BHNFPM_00277 or BHNFPM_01530
   MetaNetX MNXR100838

66. Lactaldehyde dehydrogenase (LCADi), EC 1.2.1.22
   H2O + L-Lactaldehyde + Nicotinamide adenine dinucleotide => 2 H+ + L-Lactate + Nicotinamide adenine dinucleotide - reduced  (cytosol)
   Genes: BHNFPM_00526 or BHNFPM_00609 or BHNFPM_01082 or BHNFPM_01180 or BHNFPM_03431
   Rhea 14277, 14278; KEGG R01446; MetaNetX MNXR101018

67. Malate decarboxylating oxidoreductase (decarboxylating) (MALDDH), EC 1.1.1.83
   D-Malate + Nicotinamide adenine dinucleotide => CO2 + Nicotinamide adenine dinucleotide - reduced + Pyruvate  (cytosol)
   Genes: BHNFPM_03950
   Rhea 18365, 18366; KEGG R00215; MetaNetX MNXR101339

68. 2-O-alpha-mannosyl-6-phosphate-D-glycerate hydrolase (MANPGH), EC 3.2.1.170
   H2O + 2(alpha-D-Mannosyl-6-phosphate)-D-glycerate => (R)-Glycerate + D-Mannose 6-phosphate  (cytosol)
   Genes: BHNFPM_00605
   KEGG R09645; MetaNetX MNXR101397

69. Tartronate semialdehyde reductase (TRSARr), EC 1.1.1.60
   2-Hydroxy-3-oxopropanoate + H+ + Nicotinamide adenine dinucleotide - reduced <=> (R)-Glycerate + Nicotinamide adenine dinucleotide  (cytosol)
   Genes: BHNFPM_03944
   Rhea 18845, 18846; KEGG R01745; MetaNetX MNXR100682

70. Mannose 6-phosphate phosphatase (MN6PP)
   H2O + D-Mannose 6-phosphate => D-Mannose + Phosphate  (cytosol)
   Genes: BHNFPM_00806 or BHNFPM_01471 or BHNFPM_03398
   Rhea 28554, 28555; MetaNetX MNXR101671

71. Hexokinase (D-mannose:ATP) (HEX4), EC 2.7.1.1, 2.7.1.7
   ATP + D-Mannose => ADP + H+ + D-Mannose 6-phosphate  (cytosol)
   Genes: BHNFPM_03981
   Rhea 11028, 11029; KEGG R01326; MetaNetX MNXR95795

72. Phosphomannomutase (PMANM), EC 5.4.2.8
   D-Mannose 1-phosphate <=> D-Mannose 6-phosphate  (cytosol)
   Genes: BHNFPM_00285 or BHNFPM_01574 or BHNFPM_02923
   Rhea 11140, 11141; KEGG R01818; MetaNetX MNXR101729

73. Maltodextrin glucosidase (maltotetraose) (MLTG2)
   H2O + Maltotetraose => D-Glucose + Maltotriose  (cytosol)
   Genes: BHNFPM_01696
   MetaNetX MNXR101620

74. Maltodextrin glucosidase (maltotriose) (MLTG1), EC 3.2.1.20
   H2O + Maltotriose => D-Glucose + Maltose  (cytosol)
   Genes: BHNFPM_01696
   MetaNetX MNXR101619

75. Methylmalonyl-CoA mutase (MMM)
   Succinyl-CoA => (S)-Methylmalonyl-CoA  (cytosol)
   Genes: BHNFPM_02826
   MetaNetX MNXR101660

76. Methylmalonyl-CoA decarboxylase (MMCD), EC 4.1.1.41, 4.1.1.9
   H+ + (S)-Methylmalonyl-CoA => CO2 + Propanoyl-CoA  (cytosol)
   Rhea 21396, 21397; KEGG R00923; MetaNetX MNXR101656

77. 2-methylcitrate synthase (MCITS), EC 2.3.3.5
   H2O + Oxaloacetate + Propanoyl-CoA => 2-Methylcitrate + Coenzyme A + H+  (cytosol)
   Rhea 23780, 23781; KEGG R00931; MetaNetX MNXR101417

78. Phosphate acetyltransferase (PTA2), EC 2.3.1.222, 2.3.1.8
   Phosphate + Propanoyl-CoA => Coenzyme A + Propanoyl phosphate  (cytosol)
   Genes: BHNFPM_04212
   Rhea 28046, 28047; KEGG R00921; MetaNetX MNXR102416

79. Propionate kinase (PPAKr), EC 2.7.2.15
   ADP + Propanoyl phosphate <=> ATP + Propionate (n-C3:0)  (cytosol)
   Genes: BHNFPM_03235
   MetaNetX MNXR95897

80. Methylmalonyl-CoA epimerase (MME), EC 5.1.99.1
   (R)-Methylmalonyl-CoA <=> (S)-Methylmalonyl-CoA  (cytosol)
   Genes: BHNFPM_02818
   Rhea 20553, 20554; KEGG R02765; MetaNetX MNXR101657

81. Methylmalonyl-CoA mutase (MMM2), EC 5.4.99.2
   Succinyl-CoA => (R)-Methylmalonyl-CoA  (cytosol)
   Genes: BHNFPM_02826 or BHNFPM_02827 or (BHNFPM_02826 and BHNFPM_04188)
   Rhea 22888, 22889; KEGG R00833; MetaNetX MNXR101661

82. Phosphoglycolate phosphatase (PGLYCP), EC 3.1.3.18
   2-Phosphoglycolate + H2O => Glycolate + Phosphate  (cytosol)
   Genes: BHNFPM_00225 or BHNFPM_00988 or BHNFPM_01566 or BHNFPM_03740
   Rhea 14369, 14370; KEGG R01334; MetaNetX MNXR102543

83. Glycolate oxidase (GLYCTO3)
   Glycolate + Menaquinone 8 => Glyoxylate + Menaquinol 8  (cytosol)
   Genes: BHNFPM_01467
   MetaNetX MNXR100340

84. Propanediol dehydratase (PPDD), EC 4.2.1.28
   (S)-Propane-1,2-diol => H2O + Propanal  (cytosol)
   MetaNetX MNXR103104

85. Aldehyde dehydrogenase (propanal, NADP) (ALDD3y)
   H2O + Nicotinamide adenine dinucleotide phosphate + Propanal => 2 H+ + Nicotinamide adenine dinucleotide phosphate - reduced + Propionate (n-C3:0)  (cytosol)
   Genes: BHNFPM_03422 or BHNFPM_03431
   MetaNetX MNXR95754

86. Sucrose hydrolyzing enzyme (SUCR), EC 2.4.1.10, 2.4.1.4, 2.4.1.9, 3.2.1.10, 3.2.1.20, 3.2.1.26, 3.2.1.48
   H2O + Sucrose => D-Fructose + D-Glucose  (cytosol)
   Genes: BHNFPM_03405
   KEGG R00801, R06087; MetaNetX MNXR104638

87. Trehalose-6-phosphate hydrolase (TRE6PH), EC 3.2.1.122, 3.2.1.93
   H2O + Alpha,alpha'-Trehalose 6-phosphate => D-Glucose 6-phosphate + D-Glucose  (cytosol)
   Genes: BHNFPM_04060
   Rhea 23008, 23009; KEGG R00837, R06113; MetaNetX MNXR104925

88. UDPglucose 4-epimerase (UDPG4E), EC 5.1.3.2
   UDPglucose <=> UDPgalactose  (cytosol)
   Genes: BHNFPM_02116 or BHNFPM_03865 or BHNFPM_04038
   Rhea 22168, 22169; KEGG R00291; MetaNetX MNXR143428

89. Uridine hydrolase (URIH), EC 3.2.2.3
   H2O + Uridine => D-Ribose + Uracil  (cytosol)
   Genes: BHNFPM_00572 or BHNFPM_01772
   Rhea 15577, 15578; KEGG R01080; MetaNetX MNXR105161

90. Xylose isomerase (XYLI1), EC 5.3.1.5
   D-Xylose <=> D-Xylulose  (cytosol)
   Genes: BHNFPM_01108
   Rhea 22816, 22817; KEGG R01432; MetaNetX MNXR105253

91. Xylulokinase (XYLK), EC 2.7.1.17
   ATP + D-Xylulose => ADP + H+ + D-Xylulose 5-phosphate  (cytosol)
   Genes: BHNFPM_00578 or BHNFPM_01109
   Rhea 10964, 10965; KEGG R01639; MetaNetX MNXR105255